One subsystem of Clostridium_innocuum_HFG2 (aitorres2/Analysis-of-Metabolic-Interactions-in-a-Synthetic-Consortium-Including-Butyrogenic-Gut-Microbes), a genome-scale metabolic model of [Clostridium] innocuum: 51 reactions and 6 genes.

- H+ + NADH + (2E)-Dodecenoyl-[acp] → NAD + Dodecanoyl-ACP in the cytosol. Dodecanoyl-[acyl-carrier protein]:malonyl-CoA C-acyltransferase(decarboxylating, oxoacyl- and enoyl-reducing) (EC 1.3.1.9), encoded by contig_8_70852_70085 or contig_46_42295_41393.
- H+ + Dodecanoyl-ACP + Malonyl-acyl-carrierprotein- → CO2 + 3-oxotetradecanoyl-acp + ACP in the cytosol. dodecanoyl-[acyl-carrier-protein]:malonyl-[acyl-carrier-protein] C-acyltransferase (decarboxylating) (EC 2.3.1.179, 2.3.1.41), encoded by contig_8_70852_70085 or contig_46_38534_37311 or contig_46_43280_42312.
- H2O + Dodecanoyl-ACP → H+ + ACP + ddca in the cytosol. Dodecanoyl-[acyl-carrier-protein] hydrolase (EC 3.1.2.21), encoded by contig_11_17514_15490 or contig_46_144516_142135.
- (R)-3-Hydroxybutanoyl-[acyl-carrier protein] → H2O + But-2-enoyl-[acyl-carrier protein] in the cytosol. (3R)-3-Hydroxybutanoyl-[acyl-carrier-protein] hydro-lyase (EC 4.2.1.59, 4.2.1.58, 4.2.1.60, 4.2.1.61), no gene assigned.
- H+ + NADH + But-2-enoyl-[acyl-carrier protein] → NAD + Butyryl-ACP in the cytosol. Butyryl-[acyl-carrier protein]:malonyl-CoA C-acyltransferase(decarboxylating, oxoacyl- and enoyl-reducing) (EC 1.3.1.9), encoded by contig_8_70852_70085 or contig_46_42295_41393.
- H+ + Butyryl-ACP + Malonyl-acyl-carrierprotein- → CO2 + 3-Oxohexanoyl-[acp] + ACP in the cytosol. butyryl-[acyl-carrier protein]:malonyl-[acyl-carrier-protein] C-acyltransferase (decarboxylating) (EC 2.3.1.179, 2.3.1.41), encoded by contig_8_70852_70085 or contig_46_38534_37311 or contig_46_43280_42312.
- (R)-3-Hydroxyacyl-[acyl-carrier protein] ⇌ H2O + But-2-enoyl-[acyl-carrier protein] in the cytosol. 3-hydroxyacyl-[acyl-carrier-protein] dehydratase (n-C4:0) (EC 4.2.1.59, 4.2.1.58, 4.2.1.60, 4.2.1.61), no gene assigned.
- D-3-Hydroxyhexanoyl-[acp] ⇌ H2O + (2E)-Hexenoyl-[acp] in the cytosol. (3R)-3-Hydroxybutanoyl-[acyl-carrier-protein] hydro-lyase (EC 2.3.1.85, 2.3.1.86), encoded by contig_8_70852_70085.
- H+ + NADH + (2E)-Hexenoyl-[acp] → NAD + Hexanoyl-ACP in the cytosol. Hexanoyl-[acyl-carrier protein]:malonyl-CoA C-acyltransferase(decarboxylating, oxoacyl- and enoyl-reducing) (EC 1.3.1.9), encoded by contig_8_70852_70085 or contig_46_42295_41393.
- H+ + Hexanoyl-ACP + Malonyl-acyl-carrierprotein- → CO2 + 3-oxooctanoyl-acp + ACP in the cytosol. hexanoyl-[acyl-carrier protein]:malonyl-[acyl-carrier-protein] C-acyltransferase (decarboxylating) (EC 2.3.1.179, 2.3.1.41), encoded by contig_8_70852_70085 or contig_46_38534_37311 or contig_46_43280_42312.
- R-3-hydroxypalmitoyl-acyl-carrierprotein- ⇌ H2O + (2E)-Hexadecenoyl-[acp] in the cytosol. (3R)-3-Hydroxypalmitoyl-[acyl-carrier-protein] hydro-lyase (EC 2.3.1.85, 2.3.1.86), encoded by contig_8_70852_70085.
- H+ + NADH + (2E)-Hexadecenoyl-[acp] → NAD + hexadecanoyl-acp in the cytosol. Hexadecanoyl-[acyl-carrier protein]:malonyl-CoA C-acyltransferase(decarboxylating, oxoacyl- and enoyl-reducing) (EC 1.3.1.9), encoded by contig_8_70852_70085 or contig_46_42295_41393.
- H+ + NADH + (2E)-Hexadecenoyl-[acp] → NAD + Palmitoyl-ACP in the cytosol. trans hexadecenoyl-[acp] reductase (EC 1.3.1.9), encoded by contig_46_42295_41393.
- H+ + Malonyl-acyl-carrierprotein- + Palmitoyl-ACP → CO2 + ACP + 3-Oxooctadecanoyl-[acyl-carrier protein] in the cytosol. 3-oxoacyl-[acyl-carrier-protein] synthase (n-C18:0) (EC 2.3.1.179, 2.3.1.41), encoded by contig_46_38534_37311.
- (R)-3-Hydroxydecanoyl-[acyl-carrier protein] ⇌ H2O + (2E)-Decenoyl-[acp] in the cytosol. (3R)-3-Hydroxybutanoyl-[acyl-carrier-protein] hydro-lyase (EC 2.3.1.85, 2.3.1.86), encoded by contig_8_70852_70085.
- H+ + NADH + (2E)-Decenoyl-[acp] → NAD + Decanoyl-ACP in the cytosol. Decanoyl-[acyl-carrier protein]:malonyl-CoA C-acyltransferase(decarboxylating, oxoacyl- and enoyl-reducing) (EC 1.3.1.9), encoded by contig_8_70852_70085 or contig_46_42295_41393.
- H+ + Decanoyl-ACP + Malonyl-acyl-carrierprotein- → CO2 + 3-oxododecanoyl-acp + ACP in the cytosol. Decanoyl-[acyl-carrier protein]:malonyl-[acyl-carrier-protein] C-acyltransferase (decarboxylating) (EC 2.3.1.179, 2.3.1.41), encoded by contig_8_70852_70085 or contig_46_38534_37311 or contig_46_43280_42312.
- H2O + Decanoyl-ACP → H+ + ACP + Decanoate in the cytosol. fatty-acyl-ACP hydrolase (EC 3.1.2.14), no gene assigned.
- (R)-3-Hydroxyoctanoyl-[acyl-carrier protein] → H2O + (2E)-Octenoyl-[acp] in the cytosol. (3R)-3-Hydroxybutanoyl-[acyl-carrier-protein] hydro-lyase (EC 2.3.1.85, 2.3.1.86), encoded by contig_8_70852_70085.
- H+ + NADH + (2E)-Octenoyl-[acp] → NAD + Octanoyl-ACP in the cytosol. Octanoyl-[acyl-carrier protein]:malonyl-CoA C-acyltransferase(decarboxylating, oxoacyl- and enoyl-reducing) (EC 1.3.1.9), encoded by contig_8_70852_70085 or contig_46_42295_41393.
- H+ + Octanoyl-ACP + Malonyl-acyl-carrierprotein- → CO2 + 3-oxodecanoyl-acp + ACP in the cytosol. Octanoyl-[acyl-carrier protein]:malonyl-[acyl-carrier-protein] C-acyltransferase (decarboxylating) (EC 2.3.1.179, 2.3.1.41), encoded by contig_8_70852_70085 or contig_46_38534_37311 or contig_46_43280_42312.
- H2O + Octanoyl-ACP → H+ + ACP + octanoate in the cytosol. fatty-acyl-ACP hydrolase (EC 3.1.2.14), no gene assigned.
- HMA ⇌ H2O + (2E)-Tetradecenoyl-[acp] in the cytosol. (3R)-3-Hydroxypalmitoyl-[acyl-carrier-protein] hydro-lyase (EC 2.3.1.85, 2.3.1.86), encoded by contig_8_70852_70085.
- H+ + NADH + (2E)-Tetradecenoyl-[acp] → NAD + Myristoyl-ACP in the cytosol. Tetradecanoyl-[acyl-carrier protein]:malonyl-CoA C-acyltransferase(decarboxylating, oxoacyl- and enoyl-reducing) (EC 1.3.1.9), encoded by contig_8_70852_70085 or contig_46_42295_41393.
- H+ + Myristoyl-ACP + Malonyl-acyl-carrierprotein- → CO2 + 3-oxohexadecanoyl-acp + ACP in the cytosol. Tetradecanoyl-[acyl-carrier protein]:malonyl-[acyl-carrier-protein] C-acyltransferase (decarboxylating) (EC 2.3.1.179, 2.3.1.41), encoded by contig_8_70852_70085 or contig_46_38534_37311 or contig_46_43280_42312.
- H2O + Myristoyl-ACP → H+ + ACP + Myristic acid in the cytosol. fatty-acyl-ACP hydrolase (EC 3.1.2.14), no gene assigned.
- H+ + NADH + trans-2,3-Dehydroacyl-[acyl-carrier protein] → NAD + Acyl-[acyl-carrier protein] in the cytosol. acyl-[acyl-carrier-protein]:NAD+ oxidoreductase (EC 1.3.1.9), encoded by contig_46_42295_41393.
- R-3-hydroxypalmitoyl-acyl-carrierprotein- ⇌ H2O + 2-Hexadecenoyl-[acyl-carrier protein] in the cytosol. (3R)-3-Hydroxypalmitoyl-[acyl-carrier protein] hydro-lyase (EC 4.2.1.59, 4.2.1.58, 4.2.1.60, 4.2.1.61), no gene assigned.
- H+ + NADH + (2E)-Octadecenoyl-[acp] → NAD + Stearoyl-[acyl-carrier protein] in the cytosol. rxn07579 (EC 1.3.1.9), encoded by contig_46_42295_41393.
- H2O + Stearoyl-[acyl-carrier protein] → H+ + ACP + ocdca in the cytosol. RXN-9548 (EC 3.1.2.14), no gene assigned.
- (R)-3-hydroxy-cis-dodec-5-enoyl-[acyl-carrier protein] → H2O + trans-3-cis-5-dodecenoyl-[acyl-carrier protein] in the cytosol. 3-hydroxyacyl-[acyl-carrier-protein] dehydratase (n-C12:1) (EC 4.2.1.59, 4.2.1.58, 4.2.1.60, 4.2.1.61), no gene assigned.
- H+ + NADH + trans-3-cis-5-dodecenoyl-[acyl-carrier protein] ⇌ NAD + cis-dodec-5-enoyl-[acyl-carrier protein] in the cytosol. enoyl-[acyl-carrier-protein] reductase (NADH) (n-C12:1) (EC 1.3.1.9), encoded by contig_46_42295_41393.
- H+ + Malonyl-acyl-carrierprotein- + cis-dodec-5-enoyl-[acyl-carrier protein] → CO2 + ACP + 3-oxo-cis-myristol-7-eoyl-[acyl-carrier protein] in the cytosol. 3-oxoacyl-[acyl-carrier-protein] synthase (n-C14:1) (EC 2.3.1.179, 2.3.1.41), encoded by contig_46_38534_37311.
- (R)-3-hydroxy-cis-myristol-7-eoyl-[acyl-carrier protein] → H2O + trans-3-cis-7-myristoleoyl-[acyl-carrier protein] in the cytosol. 3-hydroxyacyl-[acyl-carrier-protein] dehydratase (n-C14:1) (EC 4.2.1.59, 4.2.1.58, 4.2.1.60, 4.2.1.61), no gene assigned.
- H+ + NADH + trans-3-cis-7-myristoleoyl-[acyl-carrier protein] ⇌ NAD + Tetradecenoyl-ACP in the cytosol. enoyl-[acyl-carrier-protein] reductase (NADH) (n-C14:1) (EC 1.3.1.9), encoded by contig_46_42295_41393.
- H+ + Malonyl-acyl-carrierprotein- + Tetradecenoyl-ACP → CO2 + ACP + 3-oxo-cis-palm-9-eoyl-[acyl-carrier protein] in the cytosol. 3-oxoacyl-[acyl-carrier-protein] synthase (n-C16:1) (EC 2.3.1.179, 2.3.1.41), encoded by contig_46_38534_37311.
- (R)-3-hydroxy-cis-palm-9-eoyl-[acyl-carrier protein] → H2O + trans-3-cis-9-palmitoleoyl-[acyl-carrier protein] in the cytosol. 3-hydroxyacyl-[acyl-carrier-protein] dehydratase (n-C16:1) (EC 4.2.1.59, 4.2.1.58, 4.2.1.60, 4.2.1.61), no gene assigned.
- H+ + NADH + trans-3-cis-9-palmitoleoyl-[acyl-carrier protein] ⇌ NAD + Hexadecenoyl-ACP in the cytosol. enoyl-[acyl-carrier-protein] reductase (NADH) (n-C16:1) (EC 1.3.1.9), encoded by contig_46_42295_41393.
- H+ + Malonyl-acyl-carrierprotein- + Hexadecenoyl-ACP → CO2 + ACP + 3-oxo-cis-vacc-11-enoyl-[acyl-carrier protein] in the cytosol. 3-oxoacyl-[acyl-carrier-protein] synthase (n-C18:1) (EC 2.3.1.179, 2.3.1.41), encoded by contig_46_38534_37311.
- R-3-Hydroxyoctadecanoyl-acyl-carrierprotein- → H2O + trans-octadec-2-enoyl-[acyl-carrier protein] in the cytosol. 3-hydroxyacyl-[acyl-carrier-protein] dehydratase (n-C18:0) (EC 4.2.1.59, 4.2.1.58, 4.2.1.60, 4.2.1.61), no gene assigned.
- (R)-3-hydroxy-cis-vacc-11-enoyl-[acyl-carrier protein] → H2O + trans-3-cis-11-vacceoyl-[acyl-carrier protein] in the cytosol. 3-hydroxyacyl-[acyl-carrier-protein] dehydratase (n-C18:1) (EC 4.2.1.59, 4.2.1.58, 4.2.1.60, 4.2.1.61), no gene assigned.
- H+ + NADH + trans-3-cis-11-vacceoyl-[acyl-carrier protein] ⇌ NAD + Octadecenoyl-ACP in the cytosol. enoyl-[acyl-carrier-protein] reductase (NADH) (n-C18:1) (EC 1.3.1.9), encoded by contig_46_42295_41393.
- H+ + Malonyl-acyl-carrierprotein- + cis-dec-3-enoyl-[acyl-carrier protein] → CO2 + ACP + 3-oxo-cis-dodec-5-enoyl-[acyl-carrier protein] in the cytosol. 3-oxoacyl-[acyl-carrier-protein] synthase (n-C12:1) (EC 2.3.1.179, 2.3.1.41), encoded by contig_46_38534_37311.
- H2O + Octadecanoyl-ACP → H+ + ACP + ocdca in the cytosol. fatty-acyl-ACP hydrolase (EC 3.1.2.14), no gene assigned.
- 12 H+ + 8 NADPH + 4 Malonyl-acyl-carrierprotein- + Iso-C6:0 ACP → 4 H2O + 4 CO2 + 8 NADP + 4 ACP + Iso-C14:0 ACP in the cytosol. b-ketoacyl synthetase (Iso-C14:0) (EC 2.3.1.179, 2.3.1.41), encoded by contig_46_38534_37311.
- 12 H+ + 8 NADPH + 4 Malonyl-acyl-carrierprotein- + Iso-C7:0 ACP → 4 H2O + 4 CO2 + 8 NADP + 4 ACP + iso-C15:0 ACP in the cytosol. b-ketoacyl synthetase (Iso-C15:0) (EC 2.3.1.179, 2.3.1.41), encoded by contig_46_38534_37311.
- 15 H+ + 10 NADPH + 5 Malonyl-acyl-carrierprotein- + Fatty Acid (n-C5:0 ACP) → 5 H2O + 5 CO2 + 10 NADP + 5 ACP + pentadecanoyl-ACP (n-C15:0ACP) in the cytosol. b-ketoacyl synthetase (C15:0) (EC 2.3.1.179, 2.3.1.41), encoded by contig_46_38534_37311.
- 15 H+ + 10 NADPH + 5 Malonyl-acyl-carrierprotein- + Iso-C6:0 ACP → 5 H2O + 5 CO2 + 10 NADP + 5 ACP + Iso-C16:0 ACP in the cytosol. b-ketoacyl synthetase (Iso-C16:0) (EC 2.3.1.179, 2.3.1.41), encoded by contig_46_38534_37311.
- 18 H+ + 12 NADPH + 6 Malonyl-acyl-carrierprotein- + Fatty Acid (n-C5:0 ACP) → 6 H2O + 6 CO2 + 12 NADP + 6 ACP + heptadecanoyl-ACP (n-C17:0ACP) in the cytosol. b-ketoacyl synthetase (C17:0) (EC 2.3.1.179, 2.3.1.41), encoded by contig_46_38534_37311.
- H+ + Malonyl-acyl-carrierprotein- → CO2 + Acetyl-ACP in the cytosol. MALONYL-ACPDECARBOX-RXN (EC 2.3.1.179, 2.3.1.41), encoded by contig_46_38534_37311.
- H+ + Malonyl-acyl-carrierprotein- + Acetyl-ACP → CO2 + Acetoacetyl-ACP + ACP in the cytosol. Acyl-[acyl-carrier-protein]:malonyl-[acyl-carrier-protein] C-acyltransferase (decarboxylating) (EC 2.3.1.179, 2.3.1.41), encoded by contig_8_70852_70085 or contig_46_38534_37311 or contig_46_43280_42312.

Subsystem: palmitoleate biosynthesis I (from (5Z)-dodec-5-enoate)